1496.6058.PATRIC.KEGGprot.bhi (csbl/cdifficile_diet_interactions): Lysine degradation
Organism: an organism or community that the file does not name
4 reactions and 4 genes.
The model file names no subsystems; reactions are grouped by the subsystem or pathway that their identifiers have in BiGG, VMH, KEGG or MetaCyc, so a group may be only a fragment of its pathway.
Gene identifiers with a prefix, such as cdf:CD630_26780, appear to be sequence matches in KEGG and can belong to other species.

reaction | equation | compartment | EC | gene rule | PMID
rxn00994_c: Butanoyl-CoA:acetoacetate CoA-transferase | Acetoacetate + Butyryl-CoA <-> Butyrate + Acetoacetyl-CoA | cytosol | 2.8.3.9 | cdf:CD630_26780 or cdc:CD196_2518 | -
rxn00321_c: L-Lysine 2,3-aminomutase | L-Lysine <-> L-beta-Lysine | cytosol | 5.4.3.2 | tli:Tlie_1391 | -
rxn03204_c: 2,5-Diaminohexanoate:NAD+ oxidoreductase (deaminating) | 2,5-Diaminohexanoate + H2O + NAD <-> 2-Amino-5-oxohexanoate + NADH + NH3 + H+ | cytosol | 1.4.1.12 | cdf:CD630_04420 | -
rxn03205_c: 2,5-Diaminohexanoate:NADP+ oxidoreductase (deaminating) | H2O + NADP + 2,5-Diaminohexanoate <-> NADPH + NH3 + H+ + 2-Amino-5-oxohexanoate | cytosol | 1.4.1.12 | cdf:CD630_04420 | -